finalModels (diCenzo-GC/S_meliloti_pSymA_swapping): Pyrimidine metabolism
Organism: an organism or community that the file does not name
50 reactions and 41 genes.
The model file names no subsystems; reactions are grouped by the subsystem or pathway that their identifiers have in BiGG, VMH, KEGG or MetaCyc, so a group may be only a fragment of its pathway.

1. ATP:nucleoside-diphosphate phosphatransferase, EC 2.7.4.6
   ATP + UDP <-> ADP + UTP  (cytosol)
   Genes: Annotated_BL225C.CDS.7930

2. UTP:ammonia ligase(ADP-forming), EC 6.3.4.2
   ATP + NH3 + UTP <-> 2 H+ + Phosphate + ADP + CTP  (cytosol)
   Genes: Annotated_BL225C.CDS.8209

3. CTP aminohydrolase, EC 3.5.4.13
   H2O + H+ + CTP -> NH3 + UTP  (cytosol)
   Genes: Annotated_BL225C.CDS.7291

4. UTP:ammonia ligase(ADP-forming), EC 6.3.4.2
   H2O + ATP + L-Glutamine + UTP -> 2 H+ + Phosphate + ADP + L-Glutamate + CTP  (cytosol)
   Genes: Annotated_BL225C.CDS.8209

5. ATP:nucleoside-diphosphate phosphatransferase, EC 2.7.4.6
   ATP + CDP <-> ADP + CTP  (cytosol)
   Genes: Annotated_BL225C.CDS.7930

6. Cytidine-5'-monophosphate phosphohydrolase, EC 3.1.3.5, 3.1.3.91
   H2O + CMP -> H+ + Phosphate + Cytidine  (cytosol)
   Genes: Annotated_BL225C.CDS.9766

7. ITP:cytidine 5'-phosphotransferase, EC 2.7.1.48
   Cytidine + ITP <-> CMP + IDP  (cytosol)
   Genes: Annotated_BL225C.CDS.10495

8. Cytidine aminohydrolase, EC 3.5.4.5
   H2O + H+ + Cytidine -> NH3 + Uridine  (cytosol)
   Genes: Annotated_BL225C.CDS.10373

9. ATP:CMP phosphotransferase, EC 2.7.4.14, 2.7.4.25
   ATP + CMP <-> ADP + CDP  (cytosol)
   Genes: Annotated_BL225C.CDS.10495

10. Ribonucleotide reductase: CDP, EC 1.17.4.1
   trdrd + CDP -> H2O + trdox + dCDP  (cytosol)
   Genes: Annotated_BL225C.CDS.8363

11. ATP:CMP phosphotransferase, EC 2.7.4.14, 2.7.4.25
   ATP + dCMP <-> ADP + dCDP  (cytosol)
   Genes: Annotated_BL225C.CDS.10495

12. ATP:nucleoside-diphosphate phosphatransferase, EC 2.7.4.6
   ATP + dCDP <-> ADP + dCTP  (cytosol)
   Genes: Annotated_BL225C.CDS.7930

13. dCTP aminohydrolase, EC 3.5.4.13
   H2O + H+ + dCTP <-> NH3 + dUTP  (cytosol)
   Genes: Annotated_BL225C.CDS.7291

14. dUTP nucleotidohydrolase, EC 3.6.1.19, 3.6.1.23
   H2O + dUTP -> PPi + dUMP  (cytosol)
   Genes: Annotated_BL225C.CDS.3738 or Annotated_BL225C.CDS.8239

15. ATP:dTMP phosphotransferase, EC 2.7.4.4, 2.7.4.9
   ATP + dUMP <-> ADP + dUDP  (cytosol)
   Genes: Annotated_BL225C.CDS.8269

16. ATP:nucleoside-diphosphate phosphatransferase, EC 2.7.4.6
   ATP + dUDP <-> ADP + dUTP  (cytosol)
   Genes: Annotated_BL225C.CDS.7930

17. ATP:deoxyuridine 5'-phosphotransferase, EC 2.7.1.21
   ATP + Deoxyuridine <-> ADP + dUMP  (cytosol)
   Genes: Annotated_BL225C.CDS.9355

18. 5,10-Methylenetetrahydrofolate:dUMP C-methyltransferase, EC 2.1.1.45
   5-10-Methylenetetrahydrofolate + dUMP -> Dihydrofolate + dTMP  (cytosol)
   Genes: Annotated_BL225C.CDS.9080

19. ATP:thymidine 5'-phosphotransferase, EC 2.7.1.21
   ATP + Thymidine <-> ADP + dTMP  (cytosol)
   Genes: Annotated_BL225C.CDS.9355

20. Thymidylate 5'-phosphohydrolase, EC 3.1.3.35, 3.1.3.5
   H2O + dTMP -> H+ + Phosphate + Thymidine  (cytosol)
   Genes: Annotated_BL225C.CDS.9766

21. Thymidine:orthophosphate deoxyribosyltransferase, EC 2.4.2.2, 2.4.2.4
   H+ + Phosphate + Thymidine <-> Thymine + deoxyribose-1-phosphate  (cytosol)
   Genes: Annotated_BL225C.CDS.10375

22. 5,6-Dihydrothymine:NADP+ oxidoreductase, EC 1.3.1.2
   NADP + Dihydrothymine <-> NADPH + H+ + Thymine  (cytosol)
   Genes: Annotated_BL225C.CDS.9405

23. deoxyuridine:orthophosphate 2-deoxy-D-ribosyltransferase, EC 2.4.2.1, 2.4.2.23, 2.4.2.3
   H+ + Phosphate + Deoxyuridine <-> Uracil + deoxyribose-1-phosphate  (cytosol)
   Genes: Annotated_BL225C.CDS.7613 or Annotated_BL225C.CDS.10374

24. UMP:pyrophosphate phosphoribosyltransferase, EC 2.4.2.9
   PPi + UMP <-> PRPP + Uracil  (cytosol)
   Genes: Annotated_BL225C.CDS.10376

25. 5,6-Dihydrouracil:NADP+ oxidoreductase, EC 1.3.1.2
   NADP + Hydrouracil <-> NADPH + H+ + Uracil  (cytosol)
   Genes: Annotated_BL225C.CDS.9405

26. Uracil hydro-lyase (adding D-ribose 5-phosphate), EC 3.2.-.-, 4.2.1.70
   ribose-5-phosphate + Uracil -> H2O + Pseudouridine 5'-phosphate  (cytosol)
   Genes: Annotated_BL225C.CDS.7202 or Annotated_BL225C.CDS.10482

27. Orotidine-5'-phosphate:pyrophosphate phosphoribosyltransferase, EC 2.4.2.10
   PRPP + Orotate -> PPi + Orotidylic acid  (cytosol)
   Genes: Annotated_BL225C.CDS.7264

28. Orotidine-5'-phosphate carboxy-lyase, EC 4.1.1.23
   H+ + Orotidylic acid -> UMP + CO2  (cytosol)
   Genes: Annotated_BL225C.CDS.10573

29. ATP:nucleoside-phosphate phosphotransferase, EC 2.7.4.14, 2.7.4.22, 2.7.4.4
   ATP + UMP <-> ADP + UDP  (cytosol)
   Genes: Annotated_BL225C.CDS.8269

30. Uridine 5'-monophosphate phosphohydrolase, EC 3.1.3.5
   H2O + UMP -> H+ + Phosphate + Uridine  (cytosol)
   Genes: Annotated_BL225C.CDS.9766

31. ATP:dTMP phosphotransferase, EC 2.7.4.12, 2.7.4.13, 2.7.4.9
   ATP + dTMP <-> ADP + dTDP  (cytosol)
   Genes: Annotated_BL225C.CDS.8418

32. ATP:nucleoside-diphosphate phosphatransferase, EC 2.7.4.6
   ATP + dTDP <-> ADP + TTP  (cytosol)
   Genes: Annotated_BL225C.CDS.7930

33. 5'-nucleotidase (dUMP), EC 3.1.3.5
   H2O + dUMP -> H+ + Phosphate + Deoxyuridine  (cytosol)
   Genes: Annotated_BL225C.CDS.9766 or Annotated_BL225C.CDS.8305

34. TRDR, EC 1.6.4.5, 1.8.1.9
   NADPH + H+ + trdox <-> NADP + trdrd  (cytosol)
   Genes: (Annotated_BL225C.CDS.8375 or Annotated_BL225C.CDS.10602) or (Annotated_BL225C.CDS.10658 or Annotated_BL225C.CDS.11442)

35. Ribonucleotide reductase: UDP, EC 1.17.4.1
   UDP + trdrd -> H2O + dUDP + trdox  (cytosol)
   Genes: Annotated_BL225C.CDS.8363

36. Carbon-dioxide:L-glutamine amido-ligase (ADP-forming,, EC 6.3.5.5
   H2O + 2 ATP + H2CO3 + L-Glutamine -> H+ + Phosphate + 2 ADP + L-Glutamate + Carbamoylphosphate  (cytosol)
   Genes: Annotated_BL225C.CDS.9280 and (Annotated_BL225C.CDS.12657 or Annotated_BL225C.CDS.8384)

37. Carbamoyl-phosphate:L-aspartate carbamoyltransferase, EC 2.1.3.2
   L-Aspartate + Carbamoylphosphate -> 2 H+ + Phosphate + N-Carbamoyl-L-aspartate  (cytosol)
   Genes: Annotated_BL225C.CDS.8070

38. (S)-Dihydroorotate amidohydrolase, EC 3.5.2.3
   H2O + S-Dihydroorotate <-> H+ + N-Carbamoyl-L-aspartate  (cytosol)
   Genes: Annotated_BL225C.CDS.8069 or Annotated_BL225C.CDS.7263

39. P1,P4-Bis(5'-nucleosyl)-tetraphosphate nucleotidohydrolase, EC 3.6.1.17
   H2O + UppppU -> UMP + UTP  (cytosol)
   Genes: Annotated_BL225C.CDS.8262

40. Cytosine aminohydrolase, EC 3.5.4.1
   H2O + H+ + Cytosine -> NH3 + Uracil  (cytosol)
   Genes: Annotated_BL225C.CDS.9556 or Annotated_BL225C.CDS.13246 or Annotated_BL225C.CDS.10909

41. 5-Methylcytosine aminohydrolase, EC 3.5.4.1
   H2O + H+ + 5-Methylcytosine -> NH3 + Thymine  (cytosol)
   Genes: Annotated_BL225C.CDS.9556 or Annotated_BL225C.CDS.13246 or Annotated_BL225C.CDS.10909

42. 2'-Deoxycytidine 5'-monophosphate phosphohydrolase, EC 3.1.3.-, 3.1.3.5
   H2O + dCMP -> H+ + Phosphate + Deoxycytidine  (cytosol)
   Genes: Annotated_BL225C.CDS.9766

43. Deoxycytidine aminohydrolase, EC 3.5.4.14, 3.5.4.5
   H2O + H+ + Deoxycytidine -> NH3 + Deoxyuridine  (cytosol)
   Genes: Annotated_BL225C.CDS.10373

44. (S)-Dihydroorotate:oxygen oxidoreductase, EC 1.3.3.1, 1.3.98.1
   O2 + S-Dihydroorotate -> H2O2 + Orotate  (cytosol)
   Genes: Annotated_BL225C.CDS.7316

45. 5,6-Dihydrouracil amidohydrolase, EC 3.5.2.2
   H2O + Hydrouracil -> H+ + 3-Ureidopropanoate  (cytosol)
   Genes: Annotated_BL225C.CDS.9411

46. N-Carbamoyl-beta-alanine amidohydrolase, EC 3.5.1.6
   H2O + 2 H+ + 3-Ureidopropanoate -> CO2 + NH3 + beta-Alanine  (cytosol)
   Genes: Annotated_BL225C.CDS.9410

47. 5,6-Dihydrothymine amidohydrolase, EC 3.5.2.2
   H2O + Dihydrothymine -> H+ + 3-Ureidoisobutyrate  (cytosol)
   Genes: Annotated_BL225C.CDS.9411

48. 3-Ureidoisobutyrate amidohydrolase, EC 3.5.1.6
   H2O + 2 H+ + 3-Ureidoisobutyrate -> CO2 + NH3 + 3-Aminoisobutanoate  (cytosol)
   Genes: Annotated_BL225C.CDS.9410

49. 2',3'-Cyclic UMP 3'-nucleotidohydrolase, EC 3.1.4.16
   H2O + 2',3'-Cyclic UMP -> 3'-UMP  (cytosol)
   Genes: Annotated_BL225C.CDS.8509

50. 2',3'-Cyclic CMP 3'-nucleotidohydrolase, EC 3.1.4.16
   H2O + 2',3'-Cyclic CMP -> 3'-CMP  (cytosol)
   Genes: Annotated_BL225C.CDS.8509